A KEGG organism pathway
Organism: Bergeyella cardium (Prokaryotes > Bacteria > Bacteroidota > Bergeyella) (part 1 of 4)
The steps and any description are KEGG's general ones. This genome's genes are matched to them by orthology.

## Reaction sequence 1
1) Acetyl-[acyl-carrier protein] + Malonyl-[acyl-carrier protein] <=> Acetoacetyl-[acp]. Acetyl-[acyl-carrier protein] + Malonyl-[acyl-carrier protein] <=> Acetoacetyl-[acp] + CO2 + Acyl-carrier protein (R04355, EC 2.3.1.179). Catalysed by 3-oxoacyl-[acyl-carrier-protein] synthase II: fabF (DBX24_03110).
2) Acetoacetyl-[acp] <=> (3R)-3-Hydroxybutanoyl-[acyl-carrier protein]. (3R)-3-Hydroxybutanoyl-[acyl-carrier protein] + NADP+ <=> Acetoacetyl-[acp] + NADPH + H+ (R04533, EC 1.1.1.100). Catalysed by 3-oxoacyl-[acyl-carrier protein] reductase: fabG (DBX24_04115).
3) (3R)-3-Hydroxybutanoyl-[acyl-carrier protein] <=> But-2-enoyl-[acyl-carrier protein]. (3R)-3-Hydroxybutanoyl-[acyl-carrier protein] <=> But-2-enoyl-[acyl-carrier protein] + H2O (R04428, EC 4.2.1.59). Catalysed by UDP-3-O-[3-hydroxymyristoyl] N-acetylglucosamine deacetylase / 3-hydroxyacyl-[acyl-carrier-protein] dehydratase: DBX24_07130.
4) But-2-enoyl-[acyl-carrier protein] <=> Butyryl-[acp]. Butyryl-[acp] + NAD+ <=> But-2-enoyl-[acyl-carrier protein] + NADH + H+ (R04429, EC 1.3.1.9). Catalysed by enoyl-[acyl-carrier protein] reductase I: DBX24_00690; enoyl-[acyl-carrier protein] reductase II: DBX24_00285. Alternatively: Butyryl-[acp] + NADP+ <=> But-2-enoyl-[acyl-carrier protein] + NADPH + H+ (R04430, EC 1.3.1.10). Catalysed by enoyl-[acyl-carrier protein] reductase I: DBX24_00690.
5) Butyryl-[acp] + Malonyl-[acyl-carrier protein] <=> 3-Oxohexanoyl-[acp]. Butyryl-[acp] + Malonyl-[acyl-carrier protein] <=> 3-Oxohexanoyl-[acp] + CO2 + Acyl-carrier protein (R04952, EC 2.3.1.179). Catalysed by 3-oxoacyl-[acyl-carrier-protein] synthase II: fabF.
6) 3-Oxohexanoyl-[acp] <=> (3R)-3-Hydroxyhexanoyl-[acyl-carrier protein]. (3R)-3-Hydroxyhexanoyl-[acyl-carrier protein] + NADP+ <=> 3-Oxohexanoyl-[acp] + NADPH + H+ (R04953, EC 1.1.1.100). Catalysed by 3-oxoacyl-[acyl-carrier protein] reductase: fabG.
7) (3R)-3-Hydroxyhexanoyl-[acyl-carrier protein] <=> trans-Hex-2-enoyl-[acp]. (3R)-3-Hydroxyhexanoyl-[acyl-carrier protein] <=> trans-Hex-2-enoyl-[acp] + H2O (R04954, EC 4.2.1.59). Catalysed by UDP-3-O-[3-hydroxymyristoyl] N-acetylglucosamine deacetylase / 3-hydroxyacyl-[acyl-carrier-protein] dehydratase: DBX24_07130.
8) trans-Hex-2-enoyl-[acp] <=> Hexanoyl-[acp]. Hexanoyl-[acp] + NAD+ <=> trans-Hex-2-enoyl-[acp] + NADH + H+ (R04955, EC 1.3.1.9). Catalysed by enoyl-[acyl-carrier protein] reductase I: DBX24_00690; enoyl-[acyl-carrier protein] reductase II: DBX24_00285. Alternatively: Hexanoyl-[acp] + NADP+ <=> trans-Hex-2-enoyl-[acp] + NADPH + H+ (R04956, EC 1.3.1.10). Catalysed by enoyl-[acyl-carrier protein] reductase I: DBX24_00690.
9) Hexanoyl-[acp] + Malonyl-[acyl-carrier protein] <=> 3-Oxooctanoyl-[acp]. Hexanoyl-[acp] + Malonyl-[acyl-carrier protein] <=> 3-Oxooctanoyl-[acp] + CO2 + Acyl-carrier protein (R04957, EC 2.3.1.179). Catalysed by 3-oxoacyl-[acyl-carrier-protein] synthase II: fabF.
10) 3-Oxooctanoyl-[acp] <=> (3R)-3-Hydroxyoctanoyl-[acyl-carrier protein]. (3R)-3-Hydroxyoctanoyl-[acyl-carrier protein] + NADP+ <=> 3-Oxooctanoyl-[acp] + NADPH + H+ (R04536, EC 1.1.1.100). Catalysed by 3-oxoacyl-[acyl-carrier protein] reductase: fabG.
11) (3R)-3-Hydroxyoctanoyl-[acyl-carrier protein] <=> trans-Oct-2-enoyl-[acp]. (3R)-3-Hydroxyoctanoyl-[acyl-carrier protein] <=> trans-Oct-2-enoyl-[acp] + H2O (R04537, EC 4.2.1.59). Catalysed by UDP-3-O-[3-hydroxymyristoyl] N-acetylglucosamine deacetylase / 3-hydroxyacyl-[acyl-carrier-protein] dehydratase: DBX24_07130.
12) trans-Oct-2-enoyl-[acp] <=> Octanoyl-[acp]. Octanoyl-[acp] + NAD+ <=> trans-Oct-2-enoyl-[acp] + NADH + H+ (R04958, EC 1.3.1.9). Catalysed by enoyl-[acyl-carrier protein] reductase I: DBX24_00690; enoyl-[acyl-carrier protein] reductase II: DBX24_00285. Alternatively: Octanoyl-[acp] + NADP+ <=> trans-Oct-2-enoyl-[acp] + NADPH + H+ (R04959, EC 1.3.1.10). Catalysed by enoyl-[acyl-carrier protein] reductase I: DBX24_00690.
13) Octanoyl-[acp] + Malonyl-[acyl-carrier protein] <=> 3-Oxodecanoyl-[acp]. Octanoyl-[acp] + Malonyl-[acyl-carrier protein] <=> 3-Oxodecanoyl-[acp] + CO2 + Acyl-carrier protein (R04960, EC 2.3.1.179). Catalysed by 3-oxoacyl-[acyl-carrier-protein] synthase II: fabF.
14) 3-Oxodecanoyl-[acp] <=> (3R)-3-Hydroxydecanoyl-[acyl-carrier protein]. (3R)-3-Hydroxydecanoyl-[acyl-carrier protein] + NADP+ <=> 3-Oxodecanoyl-[acp] + NADPH (R04534, EC 1.1.1.100). Catalysed by 3-oxoacyl-[acyl-carrier protein] reductase: fabG.
15) (3R)-3-Hydroxydecanoyl-[acyl-carrier protein] <=> trans-Dec-2-enoyl-[acp]. (3R)-3-Hydroxydecanoyl-[acyl-carrier protein] <=> trans-Dec-2-enoyl-[acp] + H2O (R04535, EC 4.2.1.59). Catalysed by UDP-3-O-[3-hydroxymyristoyl] N-acetylglucosamine deacetylase / 3-hydroxyacyl-[acyl-carrier-protein] dehydratase: DBX24_07130.
16) trans-Dec-2-enoyl-[acp] <=> Decanoyl-[acp]. Decanoyl-[acp] + NAD+ <=> trans-Dec-2-enoyl-[acp] + NADH + H+ (R04961, EC 1.3.1.9). Catalysed by enoyl-[acyl-carrier protein] reductase I: DBX24_00690; enoyl-[acyl-carrier protein] reductase II: DBX24_00285. Alternatively: Decanoyl-[acp] + NADP+ <=> trans-Dec-2-enoyl-[acp] + NADPH + H+ (R04962, EC 1.3.1.10). Catalysed by enoyl-[acyl-carrier protein] reductase I: DBX24_00690.
17) Decanoyl-[acp] + Malonyl-[acyl-carrier protein] <=> 3-Oxododecanoyl-[acp]. Decanoyl-[acp] + Malonyl-[acyl-carrier protein] <=> 3-Oxododecanoyl-[acp] + CO2 + Acyl-carrier protein (R04963, EC 2.3.1.179). Catalysed by 3-oxoacyl-[acyl-carrier-protein] synthase II: fabF.
18) 3-Oxododecanoyl-[acp] <=> (3R)-3-Hydroxydodecanoyl-[acyl-carrier protein]. (3R)-3-Hydroxydodecanoyl-[acyl-carrier protein] + NADP+ <=> 3-Oxododecanoyl-[acp] + NADPH + H+ (R04964, EC 1.1.1.100). Catalysed by 3-oxoacyl-[acyl-carrier protein] reductase: fabG.
19) (3R)-3-Hydroxydodecanoyl-[acyl-carrier protein] <=> trans-Dodec-2-enoyl-[acp]. (3R)-3-Hydroxydodecanoyl-[acyl-carrier protein] <=> trans-Dodec-2-enoyl-[acp] + H2O (R04965, EC 4.2.1.59). Catalysed by UDP-3-O-[3-hydroxymyristoyl] N-acetylglucosamine deacetylase / 3-hydroxyacyl-[acyl-carrier-protein] dehydratase: DBX24_07130.
20) trans-Dodec-2-enoyl-[acp] <=> Dodecanoyl-[acyl-carrier protein]. Dodecanoyl-[acyl-carrier protein] + NAD+ <=> trans-Dodec-2-enoyl-[acp] + NADH + H+ (R04724, EC 1.3.1.9). Catalysed by enoyl-[acyl-carrier protein] reductase I: DBX24_00690; enoyl-[acyl-carrier protein] reductase II: DBX24_00285. Alternatively: Dodecanoyl-[acyl-carrier protein] + NADP+ <=> trans-Dodec-2-enoyl-[acp] + NADPH + H+ (R04725, EC 1.3.1.10). Catalysed by enoyl-[acyl-carrier protein] reductase I: DBX24_00690.
21) Dodecanoyl-[acyl-carrier protein] + Malonyl-[acyl-carrier protein] <=> 3-Oxotetradecanoyl-[acp]. Dodecanoyl-[acyl-carrier protein] + Malonyl-[acyl-carrier protein] <=> 3-Oxotetradecanoyl-[acp] + CO2 + Acyl-carrier protein (R04726, EC 2.3.1.179). Catalysed by 3-oxoacyl-[acyl-carrier-protein] synthase II: fabF.
22) 3-Oxotetradecanoyl-[acp] <=> (3R)-3-Hydroxytetradecanoyl-[acyl-carrier protein]. (3R)-3-Hydroxytetradecanoyl-[acyl-carrier protein] + NADP+ <=> 3-Oxotetradecanoyl-[acp] + NADPH + H+ (R04566, EC 1.1.1.100). Catalysed by 3-oxoacyl-[acyl-carrier protein] reductase: fabG.
23) (3R)-3-Hydroxytetradecanoyl-[acyl-carrier protein] <=> trans-Tetradec-2-enoyl-[acp]. (3R)-3-Hydroxytetradecanoyl-[acyl-carrier protein] <=> trans-Tetradec-2-enoyl-[acp] + H2O (R04568, EC 4.2.1.59). Catalysed by UDP-3-O-[3-hydroxymyristoyl] N-acetylglucosamine deacetylase / 3-hydroxyacyl-[acyl-carrier-protein] dehydratase: DBX24_07130.
24) trans-Tetradec-2-enoyl-[acp] <=> Tetradecanoyl-[acp]. Tetradecanoyl-[acp] + NAD+ <=> trans-Tetradec-2-enoyl-[acp] + NADH + H+ (R04966, EC 1.3.1.9). Catalysed by enoyl-[acyl-carrier protein] reductase I: DBX24_00690; enoyl-[acyl-carrier protein] reductase II: DBX24_00285. Alternatively: Tetradecanoyl-[acp] + NADP+ <=> trans-Tetradec-2-enoyl-[acp] + NADPH + H+ (R04967, EC 1.3.1.10). Catalysed by enoyl-[acyl-carrier protein] reductase I: DBX24_00690.
25) Tetradecanoyl-[acp] + Malonyl-[acyl-carrier protein] <=> 3-Oxohexadecanoyl-[acp]. Tetradecanoyl-[acp] + Malonyl-[acyl-carrier protein] <=> 3-Oxohexadecanoyl-[acp] + CO2 + Acyl-carrier protein (R04968, EC 2.3.1.179). Catalysed by 3-oxoacyl-[acyl-carrier-protein] synthase II: fabF.
26) 3-Oxohexadecanoyl-[acp] <=> (3R)-3-Hydroxypalmitoyl-[acyl-carrier protein]. (3R)-3-Hydroxypalmitoyl-[acyl-carrier protein] + NADP+ <=> 3-Oxohexadecanoyl-[acp] + NADPH + H+ (R04543, EC 1.1.1.100). Catalysed by 3-oxoacyl-[acyl-carrier protein] reductase: fabG.
27) (3R)-3-Hydroxypalmitoyl-[acyl-carrier protein] <=> trans-Hexadec-2-enoyl-[acp]. (3R)-3-Hydroxypalmitoyl-[acyl-carrier protein] <=> trans-Hexadec-2-enoyl-[acp] + H2O (R04544, EC 4.2.1.59). Catalysed by UDP-3-O-[3-hydroxymyristoyl] N-acetylglucosamine deacetylase / 3-hydroxyacyl-[acyl-carrier-protein] dehydratase: DBX24_07130.
28) trans-Hexadec-2-enoyl-[acp] <=> Hexadecanoyl-[acp]. Hexadecanoyl-[acp] + NAD+ <=> trans-Hexadec-2-enoyl-[acp] + NADH + H+ (R04969, EC 1.3.1.9). Catalysed by enoyl-[acyl-carrier protein] reductase I: DBX24_00690; enoyl-[acyl-carrier protein] reductase II: DBX24_00285. Alternatively: Hexadecanoyl-[acp] + NADP+ <=> trans-Hexadec-2-enoyl-[acp] + NADPH + H+ (R04970, EC 1.3.1.10). Catalysed by enoyl-[acyl-carrier protein] reductase I: DBX24_00690.

## Reaction sequence 2 (genes listed for only part of it)
1) GTP <=> Formamidopyrimidine nucleoside triphosphate. GTP + H2O <=> Formamidopyrimidine nucleoside triphosphate (R00428, EC 3.5.4.16). Catalysed by GTP cyclohydrolase IA: folE (DBX24_03095).
2) Formamidopyrimidine nucleoside triphosphate <=> 2,5-Diaminopyrimidine nucleoside triphosphate. Formamidopyrimidine nucleoside triphosphate + H2O <=> 2,5-Diaminopyrimidine nucleoside triphosphate + Formate (R05046, EC 3.5.4.16). Catalysed by GTP cyclohydrolase IA: folE.
3) 2,5-Diaminopyrimidine nucleoside triphosphate <=> 2,5-Diamino-6-(5'-triphosphoryl-3',4'-trihydroxy-2'-oxopentyl)-amino-4-oxopyrimidine (R05048, EC 3.5.4.16). Catalysed by GTP cyclohydrolase IA: folE.
4) 2,5-Diamino-6-(5'-triphosphoryl-3',4'-trihydroxy-2'-oxopentyl)-amino-4-oxopyrimidine <=> 7,8-Dihydroneopterin 3'-triphosphate. 7,8-Dihydroneopterin 3'-triphosphate + H2O <=> 2,5-Diamino-6-(5'-triphosphoryl-3',4'-trihydroxy-2'-oxopentyl)-amino-4-oxopyrimidine (R04639, EC 3.5.4.16). Catalysed by GTP cyclohydrolase IA: folE.
5) 7,8-Dihydroneopterin 3'-triphosphate <=> Dihydroneopterin phosphate. Reaction R04638. No gene is listed for this step.
6) Dihydroneopterin phosphate <=> 7,8-Dihydroneopterin. Reaction R04621. No gene is listed for this step.
* Alternative to steps 5-6: 7,8-Dihydroneopterin 3'-triphosphate <=> 7,8-Dihydroneopterin. 7,8-Dihydroneopterin 3'-triphosphate + 3 H2O <=> 7,8-Dihydroneopterin + 3 Orthophosphate (R04620, EC 3.1.3.1). Catalysed by alkaline phosphatase: DBX24_01620.
7) 7,8-Dihydroneopterin <=> 6-(Hydroxymethyl)-7,8-dihydropterin. 7,8-Dihydroneopterin <=> Glycolaldehyde + 6-(Hydroxymethyl)-7,8-dihydropterin (R03504, EC 4.1.2.25). Catalysed by 7,8-dihydroneopterin aldolase/epimerase/oxygenase: folB (DBX24_07165).
8) 6-(Hydroxymethyl)-7,8-dihydropterin <=> 6-Hydroxymethyl-7,8-dihydropterin diphosphate. ATP + 6-(Hydroxymethyl)-7,8-dihydropterin <=> AMP + 6-Hydroxymethyl-7,8-dihydropterin diphosphate (R03503, EC 2.7.6.3). Catalysed by 2-amino-4-hydroxy-6-hydroxymethyldihydropteridine diphosphokinase: folK (DBX24_02110).
9) From the product of step 7: 6-(Hydroxymethyl)-7,8-dihydropterin <=> Dihydropteroate. 6-(Hydroxymethyl)-7,8-dihydropterin + 4-Aminobenzoate <=> Dihydropteroate + H2O (R03066, EC 2.5.1.15). Catalysed by dihydropteroate synthase: folP (DBX24_02055).
10) From the product of step 8: 6-Hydroxymethyl-7,8-dihydropterin diphosphate <=> Dihydropteroate. 6-Hydroxymethyl-7,8-dihydropterin diphosphate + 4-Aminobenzoate <=> Diphosphate + Dihydropteroate (R03067, EC 2.5.1.15). Catalysed by dihydropteroate synthase: folP.
11) Dihydropteroate <=> Dihydrofolate. ATP + Dihydropteroate + L-Glutamate <=> ADP + Orthophosphate + Dihydrofolate (R02237, EC 6.3.2.12, 6.3.2.17). Catalysed by dihydrofolate synthase / folylpolyglutamate synthase: DBX24_05005.
12) Dihydrofolate <=> Tetrahydrofolate. Tetrahydrofolate + NAD+ <=> Dihydrofolate + NADH + H+ (R00936, EC 1.5.1.3). Catalysed by dihydrofolate reductase: DBX24_08345. Alternatively: Tetrahydrofolate + NADP+ <=> Dihydrofolate + NADPH + H+ (R00939, EC 1.5.1.3). Catalysed by dihydrofolate reductase: DBX24_08345.

## Reaction sequence 3
1) Acetyl-CoA + Oxaloacetate <=> Citrate. Citrate + CoA <=> Acetyl-CoA + H2O + Oxaloacetate (R00351, EC 2.3.3.1). Catalysed by citrate synthase: DBX24_06410.
2) Citrate <=> Isocitrate. Citrate <=> cis-Aconitate + H2O (R01325, EC 4.2.1.3). Catalysed by aconitate hydratase: DBX24_02905. Then: Isocitrate <=> cis-Aconitate + H2O (R01900, EC 4.2.1.3). Catalysed by aconitate hydratase: DBX24_02905. Alternatively: Citrate <=> Isocitrate (R01324, EC 4.2.1.3). Catalysed by aconitate hydratase: DBX24_02905.
3) Isocitrate <=> 2-Oxoglutarate. Isocitrate + NADP+ <=> Oxalosuccinate + NADPH + H+ (R01899, EC 1.1.1.42). Catalysed by isocitrate dehydrogenase: DBX24_08590. Then: Oxalosuccinate <=> 2-Oxoglutarate + CO2 (R00268, EC 1.1.1.42). Catalysed by isocitrate dehydrogenase: DBX24_08590. Alternatively: Isocitrate + NADP+ <=> 2-Oxoglutarate + CO2 + NADPH + H+ (R00267, EC 1.1.1.42). Catalysed by isocitrate dehydrogenase: DBX24_08590.
4) 2-Oxoglutarate + Enzyme N6-(lipoyl)lysine => [Dihydrolipoyllysine-residue succinyltransferase] S-succinyldihydrolipoyllysine. 2-Oxoglutarate + Thiamin diphosphate <=> 3-Carboxy-1-hydroxypropyl-ThPP + CO2 (R00621, EC 1.2.4.2). Catalysed by 2-oxoglutarate dehydrogenase E1 component: DBX24_01795. Then: 3-Carboxy-1-hydroxypropyl-ThPP + Enzyme N6-(lipoyl)lysine <=> [Dihydrolipoyllysine-residue succinyltransferase] S-succinyldihydrolipoyllysine + Thiamin diphosphate (R03316, EC 1.2.4.2). Catalysed by 2-oxoglutarate dehydrogenase E1 component: DBX24_01795. Alternatively: 2-Oxoglutarate + Enzyme N6-(lipoyl)lysine <=> [Dihydrolipoyllysine-residue succinyltransferase] S-succinyldihydrolipoyllysine + CO2 (R01700, EC 1.2.4.2). Catalysed by 2-oxoglutarate dehydrogenase E1 component: DBX24_01795.
5) [Dihydrolipoyllysine-residue succinyltransferase] S-succinyldihydrolipoyllysine => Succinyl-CoA + Enzyme N6-(dihydrolipoyl)lysine. Succinyl-CoA + Enzyme N6-(dihydrolipoyl)lysine <=> CoA + [Dihydrolipoyllysine-residue succinyltransferase] S-succinyldihydrolipoyllysine (R02570, EC 2.3.1.61). Catalysed by 2-oxoglutarate dehydrogenase E2 component (dihydrolipoamide succinyltransferase): odhB (DBX24_01790), DBX24_07430.
6) Enzyme N6-(dihydrolipoyl)lysine <=> Enzyme N6-(lipoyl)lysine. Enzyme N6-(dihydrolipoyl)lysine + NAD+ <=> Enzyme N6-(lipoyl)lysine + NADH + H+ (R07618, EC 1.8.1.4). Catalysed by dihydrolipoyl dehydrogenase: lpdA (DBX24_02130), lpdA (DBX24_07740).
7) Succinyl-CoA <=> Succinate. ATP + Succinate + CoA <=> ADP + Orthophosphate + Succinyl-CoA (R00405, EC 6.2.1.5). Catalysed by succinyl-CoA synthetase alpha subunit: sucD (DBX24_07390); succinyl-CoA synthetase beta subunit: sucC (DBX24_01585).
8) Succinate <=> Fumarate. Quinone + Succinate <=> Hydroquinone + Fumarate (R02164, EC 1.3.5.1). Catalysed by succinate dehydrogenase flavoprotein subunit: sdhA (DBX24_02830); succinate dehydrogenase iron-sulfur subunit: DBX24_02835; succinate dehydrogenase cytochrome b subunit: DBX24_02825.
9) Fumarate <=> (S)-Malate. (S)-Malate <=> Fumarate + H2O (R01082, EC 4.2.1.2). Catalysed by fumarate hydratase, class II: fumC (DBX24_02920).
10) (S)-Malate <=> Oxaloacetate. (S)-Malate + NAD+ <=> Oxaloacetate + NADH + H+ (R00342, EC 1.1.1.37). Catalysed by malate dehydrogenase: DBX24_01840.

## Reaction sequence 4
1) 5-Phospho-alpha-D-ribose 1-diphosphate + L-Glutamine <=> 5-Phosphoribosylamine. 5-Phosphoribosylamine + Diphosphate + L-Glutamate <=> L-Glutamine + 5-Phospho-alpha-D-ribose 1-diphosphate + H2O (R01072, EC 2.4.2.14). Catalysed by amidophosphoribosyltransferase: DBX24_08710.
2) 5-Phosphoribosylamine <=> 5'-Phosphoribosylglycinamide. ATP + 5-Phosphoribosylamine + Glycine <=> ADP + Orthophosphate + 5'-Phosphoribosylglycinamide (R04144, EC 6.3.4.13). Catalysed by phosphoribosylamine---glycine ligase: purD (DBX24_01460).
3) 5'-Phosphoribosylglycinamide <=> 5'-Phosphoribosyl-N-formylglycinamide. 10-Formyltetrahydrofolate + 5'-Phosphoribosylglycinamide <=> Tetrahydrofolate + 5'-Phosphoribosyl-N-formylglycinamide (R04325, EC 2.1.2.2). Catalysed by phosphoribosylglycinamide formyltransferase 1: DBX24_01835, purN (DBX24_08905).
4) 5'-Phosphoribosyl-N-formylglycinamide <=> 2-(Formamido)-N1-(5'-phosphoribosyl)acetamidine. ATP + 5'-Phosphoribosyl-N-formylglycinamide + L-Glutamine + H2O <=> ADP + Orthophosphate + 2-(Formamido)-N1-(5'-phosphoribosyl)acetamidine + L-Glutamate (R04463, EC 6.3.5.3). Catalysed by phosphoribosylformylglycinamidine synthase: DBX24_07780.
5) 2-(Formamido)-N1-(5'-phosphoribosyl)acetamidine <=> Aminoimidazole ribotide. ATP + 2-(Formamido)-N1-(5'-phosphoribosyl)acetamidine <=> ADP + Orthophosphate + Aminoimidazole ribotide (R04208, EC 6.3.3.1). Catalysed by phosphoribosylformylglycinamidine cyclo-ligase: DBX24_08875.
6) Aminoimidazole ribotide <=> 5-Carboxyamino-1-(5-phospho-D-ribosyl)imidazole. ATP + Aminoimidazole ribotide + HCO3- <=> ADP + Orthophosphate + 5-Carboxyamino-1-(5-phospho-D-ribosyl)imidazole (R07404, EC 6.3.4.18). Catalysed by 5-(carboxyamino)imidazole ribonucleotide synthase: DBX24_08475.
7) 5-Carboxyamino-1-(5-phospho-D-ribosyl)imidazole <=> 1-(5-Phospho-D-ribosyl)-5-amino-4-imidazolecarboxylate (R07405, EC 5.4.99.18). Catalysed by 5-(carboxyamino)imidazole ribonucleotide mutase: purE (DBX24_09285).
8) 1-(5-Phospho-D-ribosyl)-5-amino-4-imidazolecarboxylate <=> 1-(5'-Phosphoribosyl)-5-amino-4-(N-succinocarboxamide)-imidazole. ATP + 1-(5-Phospho-D-ribosyl)-5-amino-4-imidazolecarboxylate + L-Aspartate <=> ADP + Orthophosphate + 1-(5'-Phosphoribosyl)-5-amino-4-(N-succinocarboxamide)-imidazole (R04591, EC 6.3.2.6). Catalysed by phosphoribosylaminoimidazole-succinocarboxamide synthase: DBX24_08715.
9) 1-(5'-Phosphoribosyl)-5-amino-4-(N-succinocarboxamide)-imidazole <=> 1-(5'-Phosphoribosyl)-5-amino-4-imidazolecarboxamide. 1-(5'-Phosphoribosyl)-5-amino-4-(N-succinocarboxamide)-imidazole <=> Fumarate + 1-(5'-Phosphoribosyl)-5-amino-4-imidazolecarboxamide (R04559, EC 4.3.2.2). Catalysed by adenylosuccinate lyase: DBX24_07765.
10) 1-(5'-Phosphoribosyl)-5-amino-4-imidazolecarboxamide <=> 1-(5'-Phosphoribosyl)-5-formamido-4-imidazolecarboxamide. 10-Formyltetrahydrofolate + 1-(5'-Phosphoribosyl)-5-amino-4-imidazolecarboxamide <=> Tetrahydrofolate + 1-(5'-Phosphoribosyl)-5-formamido-4-imidazolecarboxamide (R04560, EC 2.1.2.3). Catalysed by phosphoribosylaminoimidazolecarboxamide formyltransferase / IMP cyclohydrolase: purH (DBX24_08950).
11) 1-(5'-Phosphoribosyl)-5-formamido-4-imidazolecarboxamide <=> IMP. IMP + H2O <=> 1-(5'-Phosphoribosyl)-5-formamido-4-imidazolecarboxamide (R01127, EC 3.5.4.10). Catalysed by phosphoribosylaminoimidazolecarboxamide formyltransferase / IMP cyclohydrolase: purH.

## Reaction sequence 5
1) alpha-D-Glucose <=> alpha-D-Glucose 6-phosphate. ATP + alpha-D-Glucose <=> ADP + alpha-D-Glucose 6-phosphate (R01786, EC 2.7.1.2). Catalysed by glucokinase: DBX24_00835.
2) alpha-D-Glucose 6-phosphate <=> D-Fructose 6-phosphate (R13199, EC 5.3.1.9). Catalysed by glucose-6-phosphate isomerase: DBX24_03060.
3) D-Fructose 6-phosphate <=> D-Fructose 1,6-bisphosphate. ATP + D-Fructose 6-phosphate <=> ADP + D-Fructose 1,6-bisphosphate (R00756, EC 2.7.1.11). Catalysed by 6-phosphofructokinase 1: pfkA (DBX24_00760).
4) D-Fructose 1,6-bisphosphate <=> Glycerone phosphate + D-Glyceraldehyde 3-phosphate (R01068, EC 4.1.2.13). Catalysed by fructose-bisphosphate aldolase, class II: fbaA (DBX24_04555).
5) Glycerone phosphate <=> D-Glyceraldehyde 3-phosphate. D-Glyceraldehyde 3-phosphate <=> Glycerone phosphate (R01015, EC 5.3.1.1). Catalysed by triosephosphate isomerase (TIM): DBX24_05305.
6) D-Glyceraldehyde 3-phosphate <=> 3-Phospho-D-glyceroyl phosphate. D-Glyceraldehyde 3-phosphate + Orthophosphate + NAD+ <=> 3-Phospho-D-glyceroyl phosphate + NADH + H+ (R01061, EC 1.2.1.12). Catalysed by glyceraldehyde 3-phosphate dehydrogenase (phosphorylating): gap (DBX24_00755).
7) 3-Phospho-D-glyceroyl phosphate <=> 3-Phospho-D-glycerate. ATP + 3-Phospho-D-glycerate <=> ADP + 3-Phospho-D-glyceroyl phosphate (R01512, EC 2.7.2.3). Catalysed by phosphoglycerate kinase: pgk (DBX24_04360).
8) 3-Phospho-D-glycerate <=> 2-Phospho-D-glycerate. 2-Phospho-D-glycerate <=> 3-Phospho-D-glycerate (R01518, EC 5.4.2.12). Catalysed by 2,3-bisphosphoglycerate-independent phosphoglycerate mutase: DBX24_07005.
9) 2-Phospho-D-glycerate <=> Phosphoenolpyruvate. 2-Phospho-D-glycerate <=> Phosphoenolpyruvate + H2O (R00658, EC 4.2.1.11). Catalysed by enolase 1/2/3: DBX24_03385.
10) Phosphoenolpyruvate <=> Pyruvate. ATP + Pyruvate <=> ADP + Phosphoenolpyruvate (R00200, EC 2.7.1.40). Catalysed by pyruvate kinase: pyk (DBX24_03125).

## Reaction sequence 6
1) ADP <=> dADP. dADP + Thioredoxin disulfide + H2O <=> Thioredoxin + ADP (R02017, EC 1.17.4.1). Catalysed by ribonucleoside-diphosphate reductase alpha chain: DBX24_06545; ribonucleoside-diphosphate reductase beta chain: DBX24_06560.
2) dADP <=> dATP. ATP + dADP <=> ADP + dATP (R01137, EC 2.7.4.6). Catalysed by nucleoside-diphosphate kinase: DBX24_06430.
3) New starting compound: GDP <=> dGDP. dGDP + Thioredoxin disulfide + H2O <=> GDP + Thioredoxin (R02019, EC 1.17.4.1). Catalysed by ribonucleoside-diphosphate reductase alpha chain: DBX24_06545; ribonucleoside-diphosphate reductase beta chain: DBX24_06560.
4) dGDP <=> dGTP. ATP + dGDP <=> ADP + dGTP (R01857, EC 2.7.4.6). Catalysed by nucleoside-diphosphate kinase: DBX24_06430.
5) New starting compound: CDP <=> dCDP. dCDP + Thioredoxin disulfide + H2O <=> Thioredoxin + CDP (R02024, EC 1.17.4.1). Catalysed by ribonucleoside-diphosphate reductase alpha chain: DBX24_06545; ribonucleoside-diphosphate reductase beta chain: DBX24_06560.
6) dCDP <=> dCTP. ATP + dCDP <=> ADP + dCTP (R02326, EC 2.7.4.6). Catalysed by nucleoside-diphosphate kinase: DBX24_06430.
7) New starting compound: UDP <=> dUDP. dUDP + Thioredoxin disulfide + H2O <=> Thioredoxin + UDP (R02018, EC 1.17.4.1). Catalysed by ribonucleoside-diphosphate reductase alpha chain: DBX24_06545; ribonucleoside-diphosphate reductase beta chain: DBX24_06560.
8) dUDP <=> dUTP. ATP + dUDP <=> ADP + dUTP (R02331, EC 2.7.4.6). Catalysed by nucleoside-diphosphate kinase: DBX24_06430.

## Reaction sequence 7
1) Oxaloacetate <=> Phosphoenolpyruvate. ATP + Oxaloacetate <=> ADP + Phosphoenolpyruvate + CO2 (R00341, EC 4.1.1.49). Catalysed by phosphoenolpyruvate carboxykinase (ATP): pckA (DBX24_03810).
2) Phosphoenolpyruvate <=> 2-Phospho-D-glycerate. Reaction R00658 (DBX24_03385), as in step 9 of reaction sequence 5.
3) 2-Phospho-D-glycerate <=> 3-Phospho-D-glycerate. Reaction R01518 (DBX24_07005), as in step 8 of reaction sequence 5.
4) 3-Phospho-D-glycerate <=> 3-Phospho-D-glyceroyl phosphate. Reaction R01512 (pgk), as in step 7 of reaction sequence 5.
5) 3-Phospho-D-glyceroyl phosphate <=> D-Glyceraldehyde 3-phosphate. Reaction R01061 (gap), as in step 6 of reaction sequence 5.
6) D-Glyceraldehyde 3-phosphate <=> Glycerone phosphate. Reaction R01015 (DBX24_05305), as in step 5 of reaction sequence 5.
7) Glycerone phosphate + D-Glyceraldehyde 3-phosphate <=> D-Fructose 1,6-bisphosphate. Reaction R01068 (fbaA), as in step 4 of reaction sequence 5.
8) D-Fructose 1,6-bisphosphate <=> D-Fructose 6-phosphate. D-Fructose 1,6-bisphosphate + H2O <=> D-Fructose 6-phosphate + Orthophosphate (R00762, EC 3.1.3.11). Catalysed by fructose-1,6-bisphosphatase I: DBX24_06070.

## Reaction sequence 8
1) IMP <=> Xanthosine 5'-phosphate. IMP + NAD+ + H2O <=> Xanthosine 5'-phosphate + NADH + H+ (R01130, EC 1.1.1.205). Catalysed by IMP dehydrogenase: guaB (DBX24_01745).
2) Xanthosine 5'-phosphate <=> GMP. ATP + Xanthosine 5'-phosphate + Ammonia <=> AMP + Diphosphate + GMP (R01230, EC 6.3.5.2). Catalysed by GMP synthase (glutamine-hydrolysing): guaA (DBX24_08365). Alternatively: ATP + Xanthosine 5'-phosphate + L-Glutamine + H2O <=> AMP + Diphosphate + GMP + L-Glutamate (R01231, EC 6.3.5.2). Catalysed by GMP synthase (glutamine-hydrolysing): guaA.
3) GMP <=> GDP. ATP + GMP <=> ADP + GDP (R00332, EC 2.7.4.8). Catalysed by guanylate kinase: DBX24_01085.
4) GDP <=> GTP. ATP + GDP <=> ADP + GTP (R00330, EC 2.7.4.6). Catalysed by nucleoside-diphosphate kinase: DBX24_06430.

## Reaction sequence 9
1) UMP <=> UDP. ATP + UMP <=> ADP + UDP (R00158, EC 2.7.4.22). Catalysed by uridylate kinase: DBX24_01105.
2) UDP <=> UTP. ATP + UDP <=> ADP + UTP (R00156, EC 2.7.4.6). Catalysed by nucleoside-diphosphate kinase: DBX24_06430.
3) UTP <=> CTP. ATP + UTP + Ammonia <=> ADP + Orthophosphate + CTP (R00571, EC 6.3.4.2). Catalysed by CTP synthase: DBX24_08780. Alternatively: ATP + UTP + L-Glutamine + H2O <=> ADP + Orthophosphate + CTP + L-Glutamate (R00573, EC 6.3.4.2). Catalysed by CTP synthase: DBX24_08780.
4) CTP <=> CDP. ATP + CDP <=> ADP + CTP (R00570, EC 2.7.4.6). Catalysed by nucleoside-diphosphate kinase: DBX24_06430.

## Reaction sequence 10
1) D-Fructose 6-phosphate + D-Glyceraldehyde 3-phosphate <=> D-Erythrose 4-phosphate + D-Xylulose 5-phosphate (R01067, EC 2.2.1.1). Catalysed by transketolase: DBX24_01990, DBX24_01995.
2) D-Erythrose 4-phosphate + D-Fructose 6-phosphate <=> Sedoheptulose 7-phosphate + D-Glyceraldehyde 3-phosphate. Sedoheptulose 7-phosphate + D-Glyceraldehyde 3-phosphate <=> D-Erythrose 4-phosphate + D-Fructose 6-phosphate (R08575, EC 2.2.1.2). Catalysed by transaldolase: fsa (DBX24_00410).
3) Sedoheptulose 7-phosphate + D-Glyceraldehyde 3-phosphate <=> D-Ribose 5-phosphate + D-Xylulose 5-phosphate (R01641, EC 2.2.1.1). Catalysed by transketolase: DBX24_01990, DBX24_01995.
4) D-Xylulose 5-phosphate <=> D-Ribulose 5-phosphate. D-Ribulose 5-phosphate <=> D-Xylulose 5-phosphate (R01529, EC 5.1.3.1). Catalysed by ribulose-phosphate 3-epimerase: DBX24_08585.
5) D-Ribulose 5-phosphate <=> D-Ribose 5-phosphate. D-Ribose 5-phosphate <=> D-Ribulose 5-phosphate (R01056, EC 5.3.1.6). Catalysed by ribose 5-phosphate isomerase B: rpiB (DBX24_04525).

## Reaction sequence 11
1) Pantothenate <=> D-4'-Phosphopantothenate. ATP + Pantothenate <=> ADP + D-4'-Phosphopantothenate (R03018, EC 2.7.1.33). Catalysed by type III pantothenate kinase: DBX24_01480.
2) D-4'-Phosphopantothenate <=> (R)-4'-Phosphopantothenoyl-L-cysteine. CTP + D-4'-Phosphopantothenate + L-Cysteine <=> CMP + Diphosphate + (R)-4'-Phosphopantothenoyl-L-cysteine (R04231, EC 6.3.2.5). Catalysed by phosphopantothenoylcysteine decarboxylase / phosphopantothenate---cysteine ligase: coaBC (DBX24_02970).
3) (R)-4'-Phosphopantothenoyl-L-cysteine <=> Pantetheine 4'-phosphate. (R)-4'-Phosphopantothenoyl-L-cysteine <=> Pantetheine 4'-phosphate + CO2 (R03269, EC 4.1.1.36). Catalysed by phosphopantothenoylcysteine decarboxylase / phosphopantothenate---cysteine ligase: coaBC.
4) Pantetheine 4'-phosphate <=> Dephospho-CoA. ATP + Pantetheine 4'-phosphate <=> Diphosphate + Dephospho-CoA (R03035, EC 2.7.7.3). Catalysed by pantetheine-phosphate adenylyltransferase: coaD (DBX24_07855).
5) Dephospho-CoA <=> CoA. ATP + Dephospho-CoA <=> ADP + CoA (R00130, EC 2.7.1.24). Catalysed by dephospho-CoA kinase: DBX24_04495.

## Reaction sequence 12
1) IMP <=> N6-(1,2-Dicarboxyethyl)-AMP. GTP + IMP + L-Aspartate <=> GDP + Orthophosphate + N6-(1,2-Dicarboxyethyl)-AMP (R01135, EC 6.3.4.4). Catalysed by adenylosuccinate synthase: DBX24_09060.
2) N6-(1,2-Dicarboxyethyl)-AMP <=> AMP. N6-(1,2-Dicarboxyethyl)-AMP <=> Fumarate + AMP (R01083, EC 4.3.2.2). Catalysed by adenylosuccinate lyase: DBX24_07765.
3) AMP <=> ADP. ATP + AMP <=> 2 ADP (R00127, EC 2.7.4.3). Catalysed by adenylate kinase: DBX24_00525.
4) ADP <=> ATP. ATP + NDP <=> ADP + Nucleoside triphosphate (R00331, EC 2.7.4.6). Catalysed by nucleoside-diphosphate kinase: DBX24_06430.

## Reaction sequence 13
1) D-Ribulose 5-phosphate <=> D-Arabinose 5-phosphate. D-Arabinose 5-phosphate <=> D-Ribulose 5-phosphate (R01530, EC 5.3.1.13). Catalysed by arabinose-5-phosphate isomerase: DBX24_09075.
2) D-Arabinose 5-phosphate <=> 3-Deoxy-D-manno-octulosonate 8-phosphate. 3-Deoxy-D-manno-octulosonate 8-phosphate + Orthophosphate <=> Phosphoenolpyruvate + D-Arabinose 5-phosphate + H2O (R03254, EC 2.5.1.55). Catalysed by 2-dehydro-3-deoxyphosphooctonate aldolase (KDO 8-P synthase): kdsA (DBX24_05415).
3) 3-Deoxy-D-manno-octulosonate 8-phosphate <=> 3-Deoxy-D-manno-octulosonate. 3-Deoxy-D-manno-octulosonate 8-phosphate + H2O <=> 3-Deoxy-D-manno-octulosonate + Orthophosphate (R03350, EC 3.1.3.45). Catalysed by 3-deoxy-D-manno-octulosonate 8-phosphate phosphatase (KDO 8-P phosphatase): DBX24_03965.
4) 3-Deoxy-D-manno-octulosonate <=> CMP-3-deoxy-D-manno-octulosonate. CTP + 3-Deoxy-D-manno-octulosonate <=> Diphosphate + CMP-3-deoxy-D-manno-octulosonate (R03351, EC 2.7.7.38). Catalysed by 3-deoxy-manno-octulosonate cytidylyltransferase (CMP-KDO synthetase): kdsB (DBX24_08490).

## Reaction sequence 14
1) Glycine + Lipoylprotein <=> [Protein]-S8-aminomethyldihydrolipoyllysine + CO2 (R03425, EC 1.4.4.2). Catalysed by glycine cleavage system P protein (glycine dehydrogenase): gcvP (DBX24_05705).
2) [Protein]-S8-aminomethyldihydrolipoyllysine + Tetrahydrofolate <=> Dihydrolipoylprotein + 5,10-Methylenetetrahydrofolate + Ammonia (R04125, EC 2.1.2.10). Catalysed by glycine cleavage system T protein (aminomethyltransferase): gcvT (DBX24_02075).
3) Dihydrolipoylprotein <=> Lipoylprotein. Dihydrolipoylprotein + NAD+ <=> Lipoylprotein + NADH + H+ (R03815, EC 1.8.1.4). Catalysed by dihydrolipoyl dehydrogenase: lpdA.
4) From the substrate of step 2: Glycine + Tetrahydrofolate <=> Ammonia + 5,10-Methylenetetrahydrofolate. Glycine + Tetrahydrofolate + NAD+ <=> 5,10-Methylenetetrahydrofolate + Ammonia + CO2 + NADH + H+ (R01221, EC 1.4.1.27). Catalysed by glycine cleavage system P protein (glycine dehydrogenase): gcvP; dihydrolipoyl dehydrogenase: lpdA; glycine cleavage system T protein (aminomethyltransferase): gcvT; glycine cleavage system H protein: gcvH (DBX24_06830).

The pathway described above: Metabolic pathways - Bergeyella cardium
KEGG pathway bcad01100
Class: Pathway map
